1400147.3 (emmamglass/ProbioticsAndWomensHealth): genome-scale metabolic model of Enterobacter cloacae UCI 24
File 1400147.3.sbml in the GitHub repository emmamglass/ProbioticsAndWomensHealth.

The model has 1551 reactions, 1551 metabolites and 1575 genes. Metabolites by compartment: cytosol 1506, extracellular 45.
The model file names no subsystems; reactions are grouped by the subsystem or pathway that their identifiers have in BiGG, VMH, KEGG or MetaCyc, so a group may be only a fragment of its pathway.

Subsystems (reactions, genes):
- Reactions with no subsystem: 115, 228
- Purine metabolism: 95, 130
- Pyrimidine metabolism: 76, 72
- Exchange and demand reactions: 46, 0
- Arginine and proline metabolism: 42, 59
- Fatty acid biosynthesis: 40, 32
- Transport: 40, 0
- Cysteine and methionine metabolism: 38, 48
- Glycine, serine and threonine metabolism: 38, 49
- Glycolysis / Gluconeogenesis: 36, 90
- Ubiquinone and other terpenoid-quinone biosynthesis: 32, 41
- Porphyrin and chlorophyll metabolism: 32, 40
- Galactose metabolism: 29, 43
- Phenylalanine metabolism: 27, 46
- Pentose and glucuronate interconversions: 26, 31
- Pentose phosphate pathway: 25, 51
- Glycerophospholipid metabolism: 25, 27
- Tyrosine metabolism: 24, 28
- Fructose and mannose metabolism: 24, 44
- Alanine, aspartate and glutamate metabolism: 24, 40
- Amino sugar and nucleotide sugar metabolism: 23, 30
- Nicotinate and nicotinamide metabolism: 22, 32
- Phenylalanine, tyrosine and tryptophan biosynthesis: 22, 37
- Starch and sucrose metabolism: 21, 48
- Lipopolysaccharide biosynthesis: 20, 24
- Metabolism of xenobiotics by cytochrome P450: 20, 24
- Fatty acid elongation: 18, 9
- Pyruvate metabolism: 17, 31
- Valine, leucine and isoleucine biosynthesis: 17, 20
- Histidine metabolism: 17, 22
- Valine, leucine and isoleucine degradation: 17, 12
- Folate biosynthesis: 17, 19
- Tryptophan metabolism: 15, 17
- Pantothenate and CoA biosynthesis: 15, 27
- Vitamin B6 metabolism: 15, 17
- One carbon pool by folate: 14, 16
- Benzoate degradation: 14, 16
- Glutathione metabolism: 13, 21
- Methane metabolism: 13, 22
- Drug metabolism - other enzymes: 13, 14
- Citrate cycle (TCA cycle): 12, 26
- Glyoxylate and dicarboxylate metabolism: 12, 30
- Terpenoid backbone biosynthesis: 11, 12
- Fatty Acid Degradation: 11, 20
- Lysine biosynthesis: 11, 24
- Chlorocyclohexane and chlorobenzene degradation: 11, 5
- Selenocompound metabolism: 10, 35
- Riboflavin metabolism: 10, 16
- Propanoate metabolism: 9, 15
- Thiamine metabolism: 9, 12
- Glycerolipid metabolism: 9, 14
- Steroid hormone biosynthesis: 9, 5
- Aminobenzoate degradation: 9, 16
- beta-Alanine metabolism: 9, 13
- Limonene and pinene degradation: 9, 12
- Ascorbate and aldarate metabolism: 9, 15
- Xylene degradation: 9, 4
- Inositol phosphate metabolism: 8, 16
- Sulfur metabolism: 8, 23
- Chloroalkane and chloroalkene degradation: 8, 15
- Fluorobenzoate degradation: 8, 4
- Butanoate metabolism: 8, 5
- Caffeine metabolism: 8, 1
- Biotin metabolism: 7, 11
- Streptomycin biosynthesis: 7, 24
- Drug metabolism - cytochrome P450: 7, 26
- Glucosinolate biosynthesis: 7, 3
- Toluene degradation: 7, 5
- Peptidoglycan biosynthesis: 6, 12
- Nitrogen metabolism: 5, 12
- Lysine degradation: 5, 6
- Taurine and hypotaurine metabolism: 4, 8
- Phenylpropanoid biosynthesis: 4, 9
- Nitrotoluene degradation: 4, 6
- Geraniol degradation: 4, 5
- D-Glutamine and D-glutamate metabolism: 4, 6
- Biosynthesis of unsaturated fatty acids: 3, 16
- Carbon fixation in photosynthetic organisms: 3, 8
- D-Alanine metabolism: 3, 10
- fatty acid beta-oxidation II (peroxisome): 3, 2
- Steroid degradation: 3, 4
- Cyanoamino acid metabolism: 3, 9
- Sphingolipid metabolism: 3, 10
- Butirosin and neomycin biosynthesis: 3, 5
- Lipoic acid metabolism: 3, 4
- alpha-Linolenic acid metabolism: 3, 2
- Monoterpenoid biosynthesis: 3, 1
- Ether lipid metabolism: 3, 2
- Biosynthesis of ansamycins: 2, 6
- Naphthalene degradation: 2, 10
- molybdenum cofactor biosynthesis: 2, 8
- Caprolactam degradation: 2, 9
- Synthesis and degradation of ketone bodies: 2, 3
- Steroid biosynthesis: 2, 1
- Arachidonic acid metabolism: 2, 2
- Tropane, piperidine and pyridine alkaloid biosynthesis: 2, 1
- Biosynthesis of siderophore group nonribosomal peptides: 2, 2
- Kdo transfer to lipid IVA III (Chlamydia): 1, 3
- superpathway of cytosolic glycolysis (plants), pyruvate dehydrogenase and TCA cycle: 1, 3
- superpathway of (Kdo)2-lipid A biosynthesis: 1, 2
- Retinol metabolism: 1, 8
- cyanate degradation: 1, 7
- trehalose degradation I (low osmolarity): 1, 4
- Phosphonate and phosphinate metabolism: 1, 2
- lactose degradation II: 1, 4
- beta-alanine biosynthesis II: 1, 3
- glycerol degradation V: 1, 3
- Styrene degradation: 1, 3
- pyruvate fermentation to acetate and lactate I: 1, 5
- citrate lyase activation: 1, 4
- Ethylbenzene degradation: 1, 2
- itaconate biosynthesis II: 1, 1
- superpathway of seleno-compound metabolism: 1, 3
- C5-Branched dibasic acid metabolism: 1, 2
- enterobacterial common antigen biosynthesis: 1, 2
- 4-hydroxyphenylacetate degradation: 1, 1
- Carbon fixation pathways in prokaryotes: 1, 2
- unsaturated, even numbered fatty acid beta-oxidation: 1, 2
- acetyl-CoA fermentation to butanoate II: 1, 1
- nylon-6 oligomer degradation: 1, 1
- ribose phosphorylation: 1, 1
- Biosynthesis of type II polyketide products: 1, 1
- Bisphenol degradation: 1, 1
- Tetracycline biosynthesis: 1, 1
- N-Glycan biosynthesis: 1, 1
- polymyxin resistance: 1, 1
- Glycosphingolipid biosynthesis - ganglio series: 1, 1
- L-lysine biosynthesis I: 1, 0
- iron reduction and absorption: 1, 0

Biomass reaction Biomass Reaction: 0.4 Protein biosynthesis + 0.15 RNA transcription + 0.05 DNA replication + 0.05 Lipid + 0.2 Cofactor Pool + 20 H2O + 20 ATP => Biomass + 20 ADP + 20 Phosphate